Cell Envelope Biosynthesis in an organism or community that the file does not name
Subsystem of NL_bin_18_pep (JianfengLiu1/Biohydrogen_GEMs_iMeta), a genome-scale metabolic model of an organism or community that the file does not name. It holds 27 reactions and 17 genes.
The model file names no subsystems; reactions are grouped by the subsystem or pathway that their identifiers have in BiGG, VMH, KEGG or MetaCyc, so a group may be only a fragment of its pathway.

1. 3-hydroxyacyl-[acyl-carrier-protein] dehydratase (n-C8:0), EC 2.3.1.-, 2.3.1.85, 2.3.1.86, 4.2.1.58, 4.2.1.59, 4.2.1.61
   (R)-3-Hydroxyoctanoyl-[acyl-carrier protein] → H2O + Trans-Oct-2-enoyl-[acyl-carrier protein]  (cytosol)
   Genes: NL_bin_18_GM001504
   KEGG R04537; MetaNetX MNXR94888

2. Enoyl-[acyl-carrier-protein] reductase (NADH) (n-C8:0), EC 2.3.1.-
   H+ + NADH + Trans-Oct-2-enoyl-[acyl-carrier protein] → NAD+ + Octanoyl-ACP (n-C8:0ACP)  (cytosol)
   Genes: NL_bin_18_GM000074
   MetaNetX MNXR97867

3. Fatty-acyl-ACP hydrolase, EC 3.1.2.21
   H2O + Octanoyl-ACP (n-C8:0ACP) → Acyl carrier protein + H+ + Octanoate (n-C8:0)  (cytosol)
   Genes: NL_bin_18_GM001049
   MetaNetX MNXR99125

4. Acyl-[acyl-carrier-protein] synthetase  (n-C16:1)
   Acyl carrier protein + ATP + Hexadecenoate (n-C16:1) → AMP + Cis-hexadec-9-enoyl-[acyl-carrier protein] (n-C16:1) + Diphosphate  (cytosol)
   MetaNetX MNXR95143

5. Acyl-[acyl-carrier-protein] synthetase  (n-C12:0), EC 6.2.1.
   Acyl carrier protein + ATP + Dodecanoate (n-C12:0) → AMP + Dodecanoyl-ACP (n-C12:0ACP) + Diphosphate  (cytosol)
   MetaNetX MNXR95146

6. Fatty-acid-CoA thioesterase (octadecenoate)
   H2O + Octadecenoyl-CoA (n-C18:1CoA) → CoA + H+ + Octadecenoate (n-C18:1)  (cytosol)
   MetaNetX MNXR99134

7. Fatty-acid-CoA ligase (dodecanoate transport via vectoral Co-A coupling)
   ATP [cytosol] + CoA [cytosol] + Dodecanoate (n-C12:0) [periplasm] + H+ [periplasm] → AMP [cytosol] + Dodecanoyl-CoA (n-C12:0CoA) [cytosol] + H+ [cytosol] + Diphosphate [cytosol]
   MetaNetX MNXR99144

8. Fatty-acid-CoA ligase (tetradecenoate transport via vectoral Co-A coupling)
   ATP [cytosol] + CoA [cytosol] + H+ [periplasm] + Tetradecenoate (n-C14:1) [periplasm] → AMP [cytosol] + H+ [cytosol] + Diphosphate [cytosol] + Tetradecenoyl-CoA (n-C14:1CoA) [cytosol]
   MetaNetX MNXR99149

9. Fatty-acid-CoA ligase (hexadecenoate transport via vectoral Co-A coupling)
   ATP [cytosol] + CoA [cytosol] + H+ [periplasm] + Hexadecenoate (n-C16:1) [periplasm] → AMP [cytosol] + H+ [cytosol] + Hexadecenoyl-CoA (n-C16:1CoA) [cytosol] + Diphosphate [cytosol]
   MetaNetX MNXR99158

10. Fatty-acid-CoA thioesterase (hexadecenoate)
   H2O + Hexadecenoyl-CoA (n-C16:1CoA) → CoA + H+ + Hexadecenoate (n-C16:1)  (cytosol)
   MetaNetX MNXR99132

11. Glucosamine-1-phosphate N-acetyltransferase, EC 2.3.1.157, 2.3.1.4
   Acetyl-CoA + D-Glucosamine 1-phosphate → N-Acetyl-D-glucosamine 1-phosphate + CoA + H+  (cytosol)
   Genes: NL_bin_18_GM001406
   MetaNetX MNXR99841

12. UDP-N-acetylglucosamine diphosphorylase, EC 2.7.7.23
   N-Acetyl-D-glucosamine 1-phosphate + H+ + UTP → Diphosphate + UDP-N-acetyl-D-glucosamine  (cytosol)
   Genes: NL_bin_18_GM001406
   MetaNetX MNXR105033

13. UDP-N-acetylglucosamine 1-carboxyvinyltransferase, EC 2.5.1.7
   Phosphoenolpyruvate + UDP-N-acetyl-D-glucosamine → Phosphate + UDP-N-acetyl-3-O-(1-carboxyvinyl)-D-glucosamine  (cytosol)
   Genes: NL_bin_18_GM001525
   Rhea 18681, 18682; KEGG R00660; MetaNetX MNXR105032

14. UDP-N-acetylenolpyruvoylglucosamine reductase, EC 1.3.1.98
   H+ + NADPH + UDP-N-acetyl-3-O-(1-carboxyvinyl)-D-glucosamine → NADP+ + UDP-N-acetylmuramate  (cytosol)
   Rhea 12248, 12249; KEGG R03192; MetaNetX MNXR141027

15. UDP-N-acetylmuramoyl-L-alanine synthetase, EC 6.3.2.8
   L-Alanine + ATP + UDP-N-acetylmuramate → ADP + H+ + Phosphate + UDP-N-acetylmuramoyl-L-alanine  (cytosol)
   Genes: NL_bin_18_GM001079
   Rhea 23372, 23373; KEGG R03193; MetaNetX MNXR141024

16. UDP-N-acetylmuramoyl-L-alanyl-D-glutamate synthetase, EC 6.3.2.9
   ATP + D-Glutamate + UDP-N-acetylmuramoyl-L-alanine → ADP + H+ + Phosphate + UDP-N-acetylmuramoyl-L-alanyl-D-glutamate  (cytosol)
   Genes: NL_bin_18_GM001077
   Rhea 16429, 16430; KEGG R02783; MetaNetX MNXR105038

17. UDP-N-acetylmuramoyl-L-alanyl-D-glutamyl-meso-2,6-diaminopimelate synthetase, EC 6.3.2.13
   Meso-2,6-Diaminoheptanedioate + ATP + UDP-N-acetylmuramoyl-L-alanyl-D-glutamate → ADP + H+ + Phosphate + UDP-N-acetylmuramoyl-L-alanyl-D-gamma-glutamyl-meso-2,6-diaminopimelate  (cytosol)
   Genes: NL_bin_18_GM001074
   MetaNetX MNXR105013

18. UDP-N-acetylmuramoyl-L-alanyl-D-glutamyl-meso-2,6-diaminopimeloyl-D-alanyl-D-alanine synthetase, EC 6.3.2.10
   D-Alanyl-D-alanine + ATP + UDP-N-acetylmuramoyl-L-alanyl-D-gamma-glutamyl-meso-2,6-diaminopimelate → ADP + H+ + Phosphate + UDP-N-acetylmuramoyl-L-alanyl-D-glutamyl-meso-2,6-diaminopimeloyl-D-alanyl-D-alanine  (cytosol)
   Genes: NL_bin_18_GM001075
   MetaNetX MNXR105094

19. Phospho-N-acetylmuramoyl-pentapeptide-transferase (meso-2,6-diaminopimelate), EC 2.7.8.13
   Undecaprenyl phosphate + UDP-N-acetylmuramoyl-L-alanyl-D-glutamyl-meso-2,6-diaminopimeloyl-D-alanyl-D-alanine → Undecaprenyl-diphospho-N-acetylmuramoyl-L-alanyl-D-glutamyl-meso-2,6-diaminopimeloyl-D-alanyl-D-alanine + UMP  (cytosol)
   Genes: NL_bin_18_GM001076
   MetaNetX MNXR102373

20. UDP-N-acetylglucosamine-N-acetylmuramyl-(pentapeptide)pyrophosphoryl-undecaprenol N-acetylglucosamine transferase, EC 2.4.1.227
   UDP-N-acetyl-D-glucosamine + Undecaprenyl-diphospho-N-acetylmuramoyl-L-alanyl-D-glutamyl-meso-2,6-diaminopimeloyl-D-alanyl-D-alanine → H+ + Undecaprenyl-diphospho-N-acetylmuramoyl-(N-acetylglucosamine)-L-ala-D-glu-meso-2,6-diaminopimeloyl-D-ala-D-ala + UDP  (cytosol)
   Genes: NL_bin_18_GM001078
   Rhea 31227, 31228; KEGG R05032, R06174; MetaNetX MNXR139325

21. Glutamine-fructose-6-phosphate transaminase, EC 2.6.1.16
   D-Fructose 6-phosphate + L-Glutamine → D-Glucosamine 6-phosphate + L-Glutamate  (cytosol)
   Genes: NL_bin_18_GM000750
   MetaNetX MNXR100107

22. Phosphoglucosamine mutase, EC 5.4.2.10
   D-Glucosamine 1-phosphate ⇌ D-Glucosamine 6-phosphate  (cytosol)
   Genes: NL_bin_18_GM000751
   Rhea 23424, 23425; KEGG R02060; MetaNetX MNXR102526

23. Glutamate racemase, EC 5.1.1.3
   D-Glutamate ⇌ L-Glutamate  (cytosol)
   Genes: NL_bin_18_GM001103 or NL_bin_18_GM001444
   Rhea 12813, 12814; KEGG R00260; MetaNetX MNXR100288

24. Undecaprenyl-diphosphatase
   H2O + Undecaprenyl diphosphate → H+ + Phosphate + Undecaprenyl phosphate  (cytosol)
   Genes: NL_bin_18_GM001179
   Rhea 17069, 17070; MetaNetX MNXR105042

25. GDP-mannose mannosyl hydrolase
   GDP-D-mannose + H2O → GDP + H+ + D-Mannose  (cytosol)
   Rhea 28102, 28103; MetaNetX MNXR100091

26. GDP-mannose phyrophosphatase, EC 3.6.1.-, 3.6.1.21
   GDP-D-mannose + H2O → GMP + 2 H+ + D-Mannose 1-phosphate  (cytosol)
   Rhea 27978, 27979; KEGG R00881; MetaNetX MNXR100092

27. Mannose-1-phosphate guanylyltransferase (GDP), EC 2.7.7.22
   GDP + H+ + D-Mannose 1-phosphate → GDP-D-mannose + Phosphate  (cytosol)
   Genes: NL_bin_18_GM000409
   Rhea 12905, 12906; KEGG R00883; MetaNetX MNXR101376

Genes: NL_bin_18_GM001504, NL_bin_18_GM000074, NL_bin_18_GM001049, NL_bin_18_GM001406, NL_bin_18_GM000750, NL_bin_18_GM001103, NL_bin_18_GM001444, NL_bin_18_GM000409, NL_bin_18_GM001076, NL_bin_18_GM000751, NL_bin_18_GM001074, NL_bin_18_GM001525, NL_bin_18_GM001078, NL_bin_18_GM001077, NL_bin_18_GM001079, NL_bin_18_GM001179, NL_bin_18_GM001075